Organism: Homo sapiens
Category: Metabolite Pathway / Metabolic

## Reactions and transport
1. NADH + Dihydroxyacetone phosphate + Hydrogen Ion => NAD + Glycerol 3-phosphate; enzyme: Glycerol-3-phosphate dehydrogenase [NAD(+)], cytoplasmic (GPD1)
2. Tetracosanoyl-CoA + Glycerol 3-phosphate => Coenzyme A + LPA(24:0/0:0); enzyme: Glycerol-3-phosphate acyltransferase 1, mitochondrial (GPAM)
3. alpha-Linolenoyl-CoA + LPA(24:0/0:0) => Coenzyme A + PA(24:0/18:3(9Z,12Z,15Z)); enzyme: 1-acyl-sn-glycerol-3-phosphate acyltransferase alpha (AGPAT1)
4. Water + PA(24:0/18:3(9Z,12Z,15Z)) => DG(24:0/18:3(9Z,12Z,15Z)/0:0) + Phosphate; enzyme: Phosphatidate phosphatase LPIN1 (LPIN1)
5. DG(24:0/18:3(9Z,12Z,15Z)/0:0) + gamma-Linolenoyl-CoA => Coenzyme A + TG(24:0/18:3(9Z,12Z,15Z)/18:3(6Z,9Z,12Z)); enzyme: Diacylglycerol O-acyltransferase 1 (DGAT1)

## Linked pathways
Glycolysis via Dihydroxyacetone phosphate

## Proteins
Glycerol-3-phosphate acyltransferase 1, mitochondrial (GPAM, Q9HCL2); Glycerol-3-phosphate dehydrogenase [NAD(+)], cytoplasmic (GPD1, P21695); 1-acyl-sn-glycerol-3-phosphate acyltransferase alpha (AGPAT1, Q99943); Diacylglycerol O-acyltransferase 1 (DGAT1, O75907); Phosphatidate phosphatase LPIN1 (LPIN1, Q14693)

## Metabolites
Coenzyme A; DG(24:0/18:3(9Z,12Z,15Z)/0:0); Dihydroxyacetone phosphate; Glycerol 3-phosphate; Hydrogen Ion; LPA(24:0/0:0); NAD; NADH; PA(24:0/18:3(9Z,12Z,15Z)); Phosphate; TG(24:0/18:3(9Z,12Z,15Z)/18:3(6Z,9Z,12Z)); Tetracosanoyl-CoA; Water; alpha-Linolenoyl-CoA; gamma-Linolenoyl-CoA

## Summary
A triglyceride (TG, triacylglycerol, TAG, or triacylglyceride) is an ester derived from glycerol and three fatty acids. Triglycerides are the main constituents of body fat in humans and other animals, as well as vegetable fat. They are also present in the blood to enable the bidirectional transference of adipose fat and blood glucose from the liver, and are a major component of human skin oils. (Wikipedia) De novo biosynthesis of triglycerides is also known as the phosphatidic acid pathway, and it is mainly associated with the liver and adipose tissue. All membrane-localized enzymes are coloured dark green in the image. First, dihydroxyacetone phosphate (or glycerone phosphate) from glycolysis is used by the cytosolic enzyme glycerol-3-phosphate dehydrogenase [NAD(+)] to synthesize sn-glycerol 3-phosphate. Second, the mitochondrial outer membrane enzyme glycerol-3-phosphate acyltransferase esterifies an acyl-group to the sn-1 position of sn-glycerol 3-phosphate to form 1-acyl-sn-glycerol 3-phosphate (lysophosphatidic acid or LPA). The next three steps are localized to the endoplasmic reticulum membrane. The enzyme 1-acyl-sn-glycerol-3-phosphate acyltransferase converts LPA into phosphatidic acid (1,2-diacyl-sn-glycerol 3-phosphate) by esterifying an acyl-group to the sn-2 position of the glycerol backbone. Next, magnesium-dependent phosphatidate phosphatase catalyzes the conversion of phosphatidic acid into diacylglycerol. Last, the enzyme diacylglycerol O-acyltransferase synthesizes triacylglycerol from diacylglycerol and a fatty acyl-CoA.

## References
PMID 18238778, PMID 21873652, PMID 16214399, PMID 8944226, PMID 24549054, PMID 7772607, PMID 14702039, PMID 17974005

Pathway: De Novo Triacylglycerol Biosynthesis TG(24:0/18:3(9Z,12Z,15Z)/18:3(6Z,9Z,12Z)) (SMP0020523, PW021398)